Exchange and demand reactions in Helicobacter pylori BM012A
Subsystem of 1407462.3 (emmamglass/PATHGENN), a genome-scale metabolic model of Helicobacter pylori BM012A. It holds 43 reactions.

Boundary reactions, extracellular, both ways: L-Tryptophan; L-Cysteine; Mg; Ca2+; Co2+; Cytosine; PAN; Fe2+; L-Methionine; Na+; Phosphate; Cl-; L-Histidine; L-Threonine; K+; L-Lysine; HYXN; Folate; L-Arginine; L-Valine; Nicotinamide; L-Tyrosine; Mn2+; Pyridoxol; BIOT; L-Isoleucine; Riboflavin; L-Proline; L-Leucine; L-Alanine; L-Asparagine; L-Aspartate; L-Glutamine; L-Glutamate; Glycine; L-Phenylalanine; L-Serine; D-Glucose.
Boundary reactions, cytosol, leaves the system: Biomass.
Boundary reactions, cytosol, both ways: H2S2O3; 2-Oxoglutarate; N2; H2CO3.